2702.495 (emmamglass/bacterialvaginosis_interactions): Pyrimidine metabolism
Organism: Gardnerella vaginalis
29 reactions and 32 genes.
The model file names no subsystems; reactions are grouped by the subsystem or pathway that their identifiers have in BiGG, VMH, KEGG or MetaCyc, so a group may be only a fragment of its pathway.
Identifiers like prag:EKN56_03970 are KEGG genes, often of other species, which seem to stand in for this genome's matching genes.

1. Cytidine-5'-Monophosphate Phosphoribohydrolase (rxn15049_c), EC 3.2.2.10
   CMP + H2O <=> Cytosine + alpha-D-Ribose 5-phosphate  (cytosol)
   Genes: prag:EKN56_03970

2. CARBPSYN-RXN (rxn38060_c), EC 6.3.5.5
   H2CO3 + H2O + 2 ATP + L-Glutamine => 2 ADP + Phosphate + L-Glutamate + 2 H+ + Carbamoylphosphate  (cytosol)
   Genes: gva:HMPREF0424_0917 or gva:HMPREF0424_0918 or haxi:HAALTHF_04080n

3. ASPCARBTRANS-RXN (rxn35448_c), EC 2.1.3.2
   L-Aspartate + Carbamoylphosphate => N-Carbamoyl-L-aspartate + Phosphate + H+  (cytosol)
   Genes: gva:HMPREF0424_0927

4. Dihydroorotase (rxn35449_c), EC 3.5.2.3
   H+ + N-Carbamoyl-L-aspartate <=> S-Dihydroorotate + H2O  (cytosol)
   Genes: gva:HMPREF0424_0926

5. (S)-Dihydroorotate:Nad+ Oxidoreductase (rxn01361_c), EC 1.3.1.14, 1.3.3.2
   NAD + S-Dihydroorotate <=> NADH + H+ + Orotate  (cytosol)
   Genes: gva:HMPREF0424_0923

6. OPRT (rxn38243_c), EC 2.4.2.10
   PPi + H+ + Orotidylic acid <=> Orotate + PRPP  (cytosol)
   Genes: gva:HMPREF0424_0921

7. UMP diphosphorylase (rxn29942_c), EC 2.4.2.9
   Uracil + PRPP => PPi + H+ + UMP  (cytosol)
   Genes: gva:HMPREF0424_0079

8. Ump Kinase (rxn32095_c), EC 2.7.4.14, 2.7.4.22, 2.7.4.4
   UMP + ATP + H+ <=> ADP + UDP  (cytosol)
   Genes: gvg:HMPREF0421_20809 or celh:GXP71_06300

9. dTTP:uridine 5'-phosphotransferase (rxn01516_c), EC 2.7.1.48
   TTP + Uridine <=> H+ + UMP + dTDP  (cytosol)

10. Thymidylate Kinase (rxn33672_c), EC 2.7.4.12, 2.7.4.13, 2.7.4.9
   dTMP + ATP + H+ <=> dTDP + ADP  (cytosol)
   Genes: gva:HMPREF0424_1272

11. (S)-dihydroorotate:quinone oxidoreductase (rxn31423_c), EC 1.3.5.2
   Chinone + S-Dihydroorotate <=> Quinol + Orotate  (cytosol)
   Genes: gva:HMPREF0424_0305

12. ODCase (rxn38244_c), EC 4.1.1.23
   Orotidylic acid + H+ => CO2 + UMP  (cytosol)
   Genes: gva:HMPREF0424_0916 or gva:HMPREF0424_0925

13. Cytidylate Kinase (rxn27766_c), EC 2.7.4.14, 2.7.4.25
   ATP + CMP + H+ <=> ADP + CDP  (cytosol)
   Genes: celh:GXP71_06300

14. 2'-Deoxycytidine diphosphate:oxidized-thioredoxin 2'-oxidoreductase (rxn30430_c), EC 1.17.4.1
   CDP + trdrd <=> dCDP + H2O + trdox  (cytosol)
   Genes: jpo:G7058_09485 or gva:HMPREF0424_0177 or naa:Nps_03390

15. Cytidylate Kinase (rxn28376_c), EC 2.7.4.14, 2.7.4.25
   dCMP + ATP + H+ <=> ADP + dCDP  (cytosol)
   Genes: celh:GXP71_06300

16. Thioredoxin Reductase (Nadph) (rxn32758_c), EC 1.6.4.5, 1.8.1.9
   trdox + NADPH + H+ <=> trdrd + NADP  (cytosol)
   Genes: ffa:FFWV33_10370 or tsm:ASU32_13775 or gva:HMPREF0424_0054 or sfu:Sfum_3874

17. 2'-Deoxyuridine 5'-diphosphate:oxidized-thioredoxin (rxn30431_c), EC 1.17.4.1
   UDP + trdrd <=> dUDP + H2O + trdox  (cytosol)
   Genes: jpo:G7058_09485 or gva:HMPREF0424_0177 or naa:Nps_03390

18. ATP:dUMP phosphotransferase (rxn30447_c), EC 2.7.4.4, 2.7.4.9
   dUMP + ATP + H+ <=> ADP + dUDP  (cytosol)
   Genes: gva:HMPREF0424_1272

19. Atp:Dudp Phosphotransferase (rxn01678_c), EC 2.7.4.6
   ATP + dUDP <=> ADP + dUTP  (cytosol)

20. Dutp Pyrophosphatase (rxn32257_c), EC 3.6.1.19, 3.6.1.23
   dUTP + H2O => PPi + 2 H+ + dUMP  (cytosol)
   Genes: gva:HMPREF0424_0340 or gva:HMPREF0424_0703 or cst:CLOST_0588

21. 5,10-Methylenetetrahydrofolate:dUMP C-methyltransferase (rxn32556_c), EC 2.1.1.45
   5-10-Methylenetetrahydrofolate + dUMP => dTMP + Dihydrofolate  (cytosol)
   Genes: gva:HMPREF0424_0404

22. Dctp Deaminase (rxn32567_c), EC 3.5.4.13
   dCTP + H2O + H+ <=> NH3 + dUTP  (cytosol)
   Genes: gva:HMPREF0424_1348

23. ATP:pseudouridine 5'-phosphotransferase (rxn02375_c), EC 2.7.1.83
   Pseudouridine + ATP <=> Pseudouridine 5'-phosphate + ADP + H+  (cytosol)
   Genes: gva:HMPREF0424_0317

24. deoxyuridine:orthophosphate 2-deoxy-D-ribosyltransferase (rxn01799_c), EC 2.4.2.1, 2.4.2.23, 2.4.2.3
   Deoxyuridine + Phosphate <=> Uracil + deoxyribose-1-phosphate  (cytosol)
   Genes: atm:ANT_25940

25. Uridine:Phosphate Alpha-D-Ribosyltransferase (rxn01366_c), EC 2.4.2.2, 2.4.2.3
   Uridine + Phosphate <=> Uracil + Ribose 1-phosphate  (cytosol)
   Genes: atm:ANT_25940

26. P1,P4-Bis(5'-Uridyl)-Tetraphosphate Uridylohydrolase (rxn00714_c), EC 3.6.1.17
   UppppU + H2O => UTP + H+ + UMP  (cytosol)
   Genes: pas:Pars_2202 or tth:TT_C1859

27. CTP synthase (rxn33242_c), EC 6.3.4.2
   UTP + H2O + ATP + L-Glutamine => ADP + Phosphate + L-Glutamate + CTP + 2 H+  (cytosol)
   Genes: gva:HMPREF0424_0382

28. CTP aminohydrolase (rxn00407_c), EC 3.5.4.13
   H2O + CTP + H+ <=> NH3 + UTP  (cytosol)
   Genes: gva:HMPREF0424_1348

29. Utp:Ammonia Ligase (Adp-Forming) (rxn32058_c), EC 6.3.4.2
   ATP + NH3 + UTP => ADP + Phosphate + CTP + 2 H+  (cytosol)
   Genes: gva:HMPREF0424_0382